bin_038 (David-Lee86/min-com-choc): very long chain fatty acid biosynthesis II
Organism: an organism or community that the file does not name
16 reactions and 1 gene.

1. 3-oxo-arachidoyl-CoA synthase (RXN-13294)
   malonyl-CoA + stearoyl-CoA + H+ -> 3-oxoicosanoyl-CoA + CO2 + coenzyme A  (cytosol)

2. 3-oxo-arachidoyl-CoA reductase (RXN-13298)
   3-oxoicosanoyl-CoA + NADPH + H+ -> (3R)-3-hydroxy-arachidoyl-CoA + NADP+  (cytosol)

3. (3R)-3-hydroxyacyl-CoA hydro-lyase (RXN-13302)
   (3R)-3-hydroxy-arachidoyl-CoA -> trans-arachido-2-enoyl-CoA + H2O  (cytosol)

4. trans-arachidon-2-enoyl-CoA reductase (RXN-13306)
   trans-arachido-2-enoyl-CoA + NADPH + H+ -> arachidoyl-CoA + NADP+  (cytosol)
   Genes: bin_038_contig6_2301829_2302317_+

5. 3-oxo-behenoyl-CoA synthase (RXN-13295)
   malonyl-CoA + arachidoyl-CoA + H+ -> 3-oxobehenoyl-CoA + CO2 + coenzyme A  (cytosol)

6. 3-oxo-behenoyl-CoA reductase (RXN-13299)
   3-oxobehenoyl-CoA + NADPH + H+ -> (3R)-3-hydroxybehenoyl-CoA + NADP+  (cytosol)

7. (3R)-3-hydroxyacyl-CoA hydro-lyase (RXN-13303)
   (3R)-3-hydroxybehenoyl-CoA -> trans-docos-2-enoyl-CoA + H2O  (cytosol)

8. trans-docosan-2-enoyl-CoA reductase (RXN-13307)
   trans-docos-2-enoyl-CoA + NADPH + H+ -> docosanoyl-CoA + NADP+  (cytosol)
   Genes: bin_038_contig6_2301829_2302317_+

9. 3-oxo-lignoceronyl-CoA synthase (RXN-13297)
   malonyl-CoA + docosanoyl-CoA + H+ -> 3-oxolignoceroyl-CoA + CO2 + coenzyme A  (cytosol)

10. 3-oxo-lignoceroyl-CoA reductase (RXN-13300)
   3-oxolignoceroyl-CoA + NADPH + H+ -> (3R)-3-hydroxylignoceroyl-CoA + NADP+  (cytosol)

11. (3R)-3-hydroxyacyl-CoA hydro-lyase (RXN-13304)
   (3R)-3-hydroxylignoceroyl-CoA -> trans-lignocer-2-enoyl-CoA + H2O  (cytosol)

12. trans-lignocero-2-enoyl-CoA reductase (RXN-13308)
   trans-lignocer-2-enoyl-CoA + NADPH + H+ -> lignoceroyl-CoA + NADP+  (cytosol)
   Genes: bin_038_contig6_2301829_2302317_+

13. 3-oxo-cerotoyl-CoA synthase (RXN-13296)
   malonyl-CoA + lignoceroyl-CoA + H+ -> 3-oxocerotoyl-CoA + CO2 + coenzyme A  (cytosol)

14. 3-oxo-cerotoyl-CoA reductase (RXN-13301)
   3-oxocerotoyl-CoA + NADPH + H+ -> (3R)-3-hydroxycerotoyl-CoA + NADP+  (cytosol)

15. (3R)-3-hydroxyacyl-CoA hydro-lyase (RXN-13305)
   (3R)-3-hydroxycerotoyl-CoA -> trans-cerot-2-enoyl-CoA + H2O  (cytosol)

16. trans-cerot-2-enoyl-CoA reductase (RXN-13309)
   trans-cerot-2-enoyl-CoA + NADPH + H+ -> cerotoyl-CoA + NADP+  (cytosol)
   Genes: bin_038_contig6_2301829_2302317_+